KBase model GCF_000218565.1: Fructose and mannose metabolism
Organism: Afipia carboxidovorans OM5
3 reactions and 4 genes.
The model file names no subsystems; reactions are grouped by the subsystem or pathway that their identifiers have in BiGG, VMH, KEGG or MetaCyc, so a group may be only a fragment of its pathway.

1. D-Fructose 1-phosphate D-glyceraldehyde-3-phosphate-lyase (rxn01870_c0), EC 4.1.2.13
   D-fructose-1-phosphate <-> Glycerone-phosphate + D-Glyceraldehyde  (cytosol)
   Genes: OCA5_RS17300
   KEGG R02568

2. D-Mannose 6-phosphate 1,6-phosphomutase (rxn01329_c0), EC 5.4.2.8
   D-mannose-6-phosphate <-> D-Mannose1-phosphate  (cytosol)
   Genes: OCA5_RS02910
   KEGG R01818

3. GDP:D-mannose-1-phosphate guanylyltransferase (rxn00640_c0), EC 2.7.7.22
   GDP + D-Mannose1-phosphate <-> Phosphate + GDP-mannose  (cytosol)
   Genes: OCA5_RS13305 and OCA5_RS09610
   KEGG R00883

Genes: OCA5_RS17300, OCA5_RS13305, OCA5_RS09610, OCA5_RS02910